# Nitrogen cycle - Aliiglaciecola sp. LCG003
KEGG pathway alii01310
Organism: Aliiglaciecola sp. LCG003 (Prokaryotes > Bacteria > other Gammaproteobacteria > Aliiglaciecola)
Projected from a reference pathway through KEGG orthologs, so not all of it need apply to this organism.
Class: Pathway map

## Assimilatory nitrate reduction, nitrate => ammonia (module M00531, partly present)
(1) Nitrate => Nitrite. Nitrite + Acceptor + H2O <=> Nitrate + Reduced acceptor (R00798, EC 1.7.99.-). Catalysed by assimilatory nitrate reductase catalytic subunit: QR722_08765.
(2) Nitrite => Ammonia. Ammonia + 3 NAD+ + 2 H2O <=> Nitrite + 3 NADH + 3 H+ (R00787, EC 1.7.1.15). Catalysed by nitrite reductase (NADH) large subunit: nirB (QR722_08755); nitrite reductase (NADH) small subunit: nirD (QR722_08760).
